One subsystem of C_symbiosum (DriesClose/Validation-PaRMMoSaHN), a genome-scale metabolic model of an organism or community that the file does not name: 20 reactions and 6 genes.

- NAD + Ethanol ⇌ H+ + NADH + Acetaldehyde in the cytosol. Ethanol:NAD+ oxidoreductase (EC 1.1.1.1), encoded by NOEMGP_11310 or NOEMGP_12930.
- NAD + Glycerol ⇌ H+ + NADH + D-Glyceraldehyde in the cytosol. Glycerol:NAD+ oxidoreductase (EC 1.1.1.1), encoded by NOEMGP_00940 or NOEMGP_11310 or NOEMGP_12930.
- NAD + Retinol ⇌ H+ + NADH + Retinal in the cytosol. Retinol:NAD+ oxidoreductase (EC 1.1.1.1), encoded by NOEMGP_11310 or NOEMGP_12930.
- H+ + NADH + Propanal ⇌ NAD + Optal in the cytosol. Propane-1,3-diol:NAD+ 1-oxidoreductase (EC 1.1.1.1), encoded by NOEMGP_07960 or NOEMGP_11310 or NOEMGP_12930 or NOEMGP_14250 or NOEMGP_14885.
- NAD + 2-phenylethanol ⇌ H+ + NADH + alpha-Tolualdehyde in the cytosol. Phenylethylalcohol:NAD+ oxidoreductase (EC 1.1.1.1), encoded by NOEMGP_11310 or NOEMGP_12930.
- NAD + Tyrosol ⇌ H+ + NADH + 4-Hydroxyphenylacetaldehyde in the cytosol. 4-Hydroxyphenylethanol:NAD+ oxidoreductase (EC 1.1.1.1), encoded by NOEMGP_11310 or NOEMGP_12930.
- NAD + 5beta-Cholestane-3alpha,7alpha,26-triol ⇌ H+ + NADH + 3alpha,7alpha-Dihydroxy-5beta-cholestan-26-al in the cytosol. rxn03282 (EC 1.1.1.1), encoded by NOEMGP_11310 or NOEMGP_12930.
- NAD + 3,4-Dihydroxyphenylethyleneglycol ⇌ H+ + NADH + 3,4-Dihydroxymandelaldehyde in the cytosol. 3,4-Dihydroxyphenylethyleneglycol:NAD+ oxidoreductase (EC 1.1.1.1), encoded by NOEMGP_11310 or NOEMGP_12930.
- NAD + Isoamyl alcohol ⇌ H+ + NADH + 3-Methylbutanal in the cytosol. 3-Methylbutanol:NAD(P) oxidoreductase (EC 1.1.1.1), encoded by NOEMGP_11310 or NOEMGP_12930.
- NAD + 1-Naphthalenemethanol ⇌ H+ + NADH + 1-Naphthaldehyde in the cytosol. 1-hydroxymethylnaphthalene:NAD+ oxidoreductase (EC 1.1.1.1), encoded by NOEMGP_11310 or NOEMGP_12930.
- NAD + (2-Naphthyl)methanol ⇌ H+ + NADH + 2-Naphthaldehyde in the cytosol. (2-naphthyl)methanol:NAD+ oxidoreductase (EC 1.1.1.1), encoded by NOEMGP_11310 or NOEMGP_12930.
- H+ + NADH + Chloral hydrate → H2O + NAD + Trichloroethanol in the cytosol. Trichloroethanol:NAD+ oxidoreductase (EC 1.1.1.1), encoded by NOEMGP_11310 or NOEMGP_12930.
- H+ + NADH + Aldophosphamide ⇌ NAD + Alcophosphamide in the cytosol. alcophosphamide:NAD+ oxidoreductase (EC 1.1.1.1), encoded by NOEMGP_11310 or NOEMGP_12930.
- NAD + 2-Phenyl-1,3-propanediol monocarbamate ⇌ H+ + NADH + 3-Carbamoyl-2-phenylpropionaldehyde in the cytosol. 2-phenyl-1,3-propanediol monocarbamate:NAD+ oxidoreductase (EC 1.1.1.1), encoded by NOEMGP_11310 or NOEMGP_12930.
- NAD + 4-Hydroxy-5-phenyltetrahydro-1,3-oxazin-2-one ⇌ H+ + NADH + 5-Phenyl-1,3-oxazinane-2,4-dione in the cytosol. 4-hydroxy-5-phenyltetrahydro-1,3-oxazin-2-one:NAD+ oxidoreductase (EC 1.1.1.1), encoded by NOEMGP_11310 or NOEMGP_12930.
- NAD + trans-3-Chloro-2-propene-1-ol ⇌ H+ + NADH + 3-Chloroallyl aldehyde in the cytosol. trans-3-Chloro-2-propene-1-ol:NAD+ oxidoreductase (EC 1.1.1.1), encoded by NOEMGP_11310 or NOEMGP_12930.
- NAD + cis-3-Chloro-2-propene-1-ol ⇌ H+ + NADH + cis-3-Chloroallyl aldehyde in the cytosol. cis-3-Chloro-2-propene-1-ol:NAD+ oxidoreductase (EC 1.1.1.1), encoded by NOEMGP_11310 or NOEMGP_12930.
- H+ + CO2 + Acetyl-CoA + 2 Reducedferredoxin ⇌ Pyruvate + CoA + 2 Oxidizedferredoxin in the cytosol. pyruvate ferredoxin oxidoreductase (EC 1.2.7.1, 1.2.7.2), no gene assigned.
- 2 H+ + Pyruvate + FMN + CoA → CO2 + Acetyl-CoA + FMNH2 in the cytosol. PDH2 (EC 1.2.7.1, 1.2.7.2), no gene assigned.
- CoA + 2-Oxobutyrate + 2 Oxidizedferredoxin → H+ + CO2 + Propionyl-CoA + 2 Reducedferredoxin in the cytosol. 2-oxobutanoate:ferredoxin 2-oxidoreductase (CoA-propionylating) (EC 1.2.7.1, 1.2.7.2), no gene assigned.

Genes: NOEMGP_11310, NOEMGP_12930, NOEMGP_00940, NOEMGP_07960, NOEMGP_14250, NOEMGP_14885

Subsystem: pyruvate fermentation to ethanol III